2-Oxocarboxylic acid metabolism - Prevotella histicola
KEGG pathway phis01210
Organism: Prevotella histicola (Prokaryotes > Bacteria > Bacteroidota > Prevotella)
Derived from the reference map by orthology, which does not show that the pathway is active here.
Only part of this genome's gene assignments is listed here.
Class: Pathway map

## Valine/isoleucine biosynthesis, pyruvate => valine / 2-oxobutanoate => isoleucine (module M00019, complete in this genome)
1. Pyruvate => (S)-2-Acetolactate. (S)-2-Acetolactate + CO2 <=> 2 Pyruvate (R00226, EC 2.2.1.6). Catalysed by acetolactate synthase I/II/III large subunit: ilvB (J5A62_03195); acetolactate synthase I/III small subunit: ilvN (J5A62_03200).
2. (S)-2-Acetolactate <=> 3-Hydroxy-3-methyl-2-oxobutanoic acid (R05071, EC 1.1.1.86). Catalysed by ketol-acid reductoisomerase: ilvC (J5A62_03210).
3. 3-Hydroxy-3-methyl-2-oxobutanoic acid => (R)-2,3-Dihydroxy-3-methylbutanoate. (R)-2,3-Dihydroxy-3-methylbutanoate + NADP+ <=> 3-Hydroxy-3-methyl-2-oxobutanoic acid + NADPH + H+ (R04440, EC 1.1.1.86). Catalysed by ketol-acid reductoisomerase: ilvC.
* Alternative to steps 2-3: (S)-2-Acetolactate => (R)-2,3-Dihydroxy-3-methylbutanoate. (R)-2,3-Dihydroxy-3-methylbutanoate + NADP+ <=> (S)-2-Acetolactate + NADPH + H+ (R04439, EC 1.1.1.86). Catalysed by ketol-acid reductoisomerase: ilvC.
4. (R)-2,3-Dihydroxy-3-methylbutanoate => 3-Methyl-2-oxobutanoic acid. (R)-2,3-Dihydroxy-3-methylbutanoate <=> 3-Methyl-2-oxobutanoic acid + H2O (R04441, EC 4.2.1.9). Catalysed by dihydroxy-acid dehydratase: ilvD (J5A62_03190).
5. 3-Methyl-2-oxobutanoic acid <=> L-Valine. L-Valine + 2-Oxoglutarate <=> 3-Methyl-2-oxobutanoic acid + L-Glutamate (R01214, EC 2.6.1.42). Catalysed by branched-chain amino acid aminotransferase: J5A62_09590.
6. New starting compound: 2-Oxobutanoate => (S)-2-Aceto-2-hydroxybutanoate. Pyruvate + 2-Oxobutanoate <=> (S)-2-Aceto-2-hydroxybutanoate + CO2 (R08648, EC 2.2.1.6). Catalysed by acetolactate synthase I/II/III large subunit: ilvB; acetolactate synthase I/III small subunit: ilvN.
7. (S)-2-Aceto-2-hydroxybutanoate <=> (R)-3-Hydroxy-3-methyl-2-oxopentanoate (R05069, EC 1.1.1.86). Catalysed by ketol-acid reductoisomerase: ilvC.
8. (R)-3-Hydroxy-3-methyl-2-oxopentanoate => (R)-2,3-Dihydroxy-3-methylpentanoate. (R)-2,3-Dihydroxy-3-methylpentanoate + NADP+ <=> (R)-3-Hydroxy-3-methyl-2-oxopentanoate + NADPH + H+ (R05068, EC 1.1.1.86). Catalysed by ketol-acid reductoisomerase: ilvC.
9. (R)-2,3-Dihydroxy-3-methylpentanoate => (S)-3-Methyl-2-oxopentanoic acid. (R)-2,3-Dihydroxy-3-methylpentanoate <=> (S)-3-Methyl-2-oxopentanoic acid + H2O (R05070, EC 4.2.1.9). Catalysed by dihydroxy-acid dehydratase: ilvD.
10. (S)-3-Methyl-2-oxopentanoic acid <=> L-Isoleucine. L-Isoleucine + 2-Oxoglutarate <=> (S)-3-Methyl-2-oxopentanoic acid + L-Glutamate (R02199, EC 2.6.1.42). Catalysed by branched-chain amino acid aminotransferase: J5A62_09590.

## Isoleucine biosynthesis, pyruvate => 2-oxobutanoate (module M00535, complete in this genome)
1. Pyruvate => (R)-2-Methylmalate. Acetyl-CoA + Pyruvate + H2O <=> (R)-2-Methylmalate + CoA (R07399, EC 2.3.3.21). Catalysed by (R)-citramalate synthase: J5A62_04345.
2. (R)-2-Methylmalate => 2-Methylmaleate. (R)-2-Methylmalate <=> 2-Methylmaleate + H2O (R03896, EC 4.2.1.35). Catalysed by 3-isopropylmalate/(R)-2-methylmalate dehydratase large subunit: leuC (J5A62_04335); 3-isopropylmalate/(R)-2-methylmalate dehydratase small subunit: leuD (J5A62_04340).
3. 2-Methylmaleate => D-erythro-3-Methylmalate. 2-Methylmaleate + H2O <=> D-erythro-3-Methylmalate (R03898, EC 4.2.1.35). Catalysed by 3-isopropylmalate/(R)-2-methylmalate dehydratase large subunit: leuC; 3-isopropylmalate/(R)-2-methylmalate dehydratase small subunit: leuD.
4. D-erythro-3-Methylmalate => 2-Oxobutanoate. 2-Oxobutanoate + CO2 + NADH + H+ <=> D-erythro-3-Methylmalate + NAD+ (R00994, EC 1.1.1.85). Catalysed by 3-isopropylmalate dehydrogenase: leuB (J5A62_04350).

## Leucine biosynthesis, 2-oxoisovalerate => 2-oxoisocaproate (module M00432, complete in this genome)
1. 3-Methyl-2-oxobutanoic acid + Acetyl-CoA => alpha-Isopropylmalate. alpha-Isopropylmalate + CoA <=> Acetyl-CoA + 3-Methyl-2-oxobutanoic acid + H2O (R01213, EC 2.3.3.13). Catalysed by 2-isopropylmalate synthase: J5A62_04330.
2. alpha-Isopropylmalate => (2R,3S)-3-Isopropylmalate. alpha-Isopropylmalate <=> 2-Isopropylmaleate + H2O (R03968, EC 4.2.1.33). Catalysed by 3-isopropylmalate/(R)-2-methylmalate dehydratase large subunit: leuC; 3-isopropylmalate/(R)-2-methylmalate dehydratase small subunit: leuD. Then: (2R,3S)-3-Isopropylmalate <=> 2-Isopropylmaleate + H2O (R04001, EC 4.2.1.33). Catalysed by 3-isopropylmalate/(R)-2-methylmalate dehydratase large subunit: leuC; 3-isopropylmalate/(R)-2-methylmalate dehydratase small subunit: leuD.
3. (2R,3S)-3-Isopropylmalate => 4-Methyl-2-oxopentanoate. (2R,3S)-3-Isopropylmalate + NAD+ <=> (2S)-2-Isopropyl-3-oxosuccinate + NADH + H+ (R04426, EC 1.1.1.85). Catalysed by 3-isopropylmalate dehydrogenase: leuB. Then: 4-Methyl-2-oxopentanoate + CO2 <=> (2S)-2-Isopropyl-3-oxosuccinate (R01652). Non-enzymatic.

## Pyruvate oxidation, pyruvate => acetyl-CoA (module M00307, complete in this genome)
1. Pyruvate + Thiamin diphosphate => 2-(alpha-Hydroxyethyl)thiamine diphosphate. Pyruvate + Thiamin diphosphate <=> 2-(alpha-Hydroxyethyl)thiamine diphosphate + CO2 (R00014, EC 2.2.1.6). Catalysed by acetolactate synthase I/II/III large subunit: ilvB; acetolactate synthase I/III small subunit: ilvN.
2. 2-(alpha-Hydroxyethyl)thiamine diphosphate + Enzyme N6-(lipoyl)lysine => [Dihydrolipoyllysine-residue acetyltransferase] S-acetyldihydrolipoyllysine + Thiamin diphosphate. Reaction R03270.
3. [Dihydrolipoyllysine-residue acetyltransferase] S-acetyldihydrolipoyllysine => Acetyl-CoA + Enzyme N6-(dihydrolipoyl)lysine. Reaction R02569.
* Alternative to steps 1-3: Pyruvate => Acetyl-CoA. Pyruvate + CoA + NAD+ <=> Acetyl-CoA + CO2 + NADH + H+ (R00209, EC 1.2.1.104). Catalysed by dihydrolipoyl dehydrogenase: lpdA (J5A62_03750). Alternatively: 2 Reduced ferredoxin + Acetyl-CoA + CO2 + 2 H+ <=> 2 Oxidized ferredoxin + Pyruvate + CoA (R01196, EC 1.2.7.1, 1.2.7.11). Catalysed by 2-oxoglutarate/2-oxoacid ferredoxin oxidoreductase subunit alpha: J5A62_00280, J5A62_03170; 2-oxoglutarate/2-oxoacid ferredoxin oxidoreductase subunit beta: J5A62_00285, J5A62_03175; pyruvate-ferredoxin/flavodoxin oxidoreductase: nifJ (J5A62_10710). Alternatively: Pyruvate + CoA + Oxidized flavodoxin <=> Acetyl-CoA + CO2 + Reduced flavodoxin (R10866, EC 1.2.8.1). Catalysed by pyruvate-ferredoxin/flavodoxin oxidoreductase: nifJ.
4. Enzyme N6-(dihydrolipoyl)lysine => Enzyme N6-(lipoyl)lysine. Enzyme N6-(dihydrolipoyl)lysine + NAD+ <=> Enzyme N6-(lipoyl)lysine + NADH + H+ (R07618, EC 1.8.1.4). Catalysed by dihydrolipoyl dehydrogenase: lpdA.

## Further reactions
* L-Aspartate => 4-Phospho-L-aspartate. ATP + L-Aspartate <=> ADP + 4-Phospho-L-aspartate (R00480, EC 2.7.2.4). Catalysed by aspartate kinase: J5A62_09500.
* 4-Phospho-L-aspartate => L-Aspartate 4-semialdehyde. L-Aspartate 4-semialdehyde + Orthophosphate + NADP+ <=> 4-Phospho-L-aspartate + NADPH + H+ (R02291, EC 1.2.1.11). Catalysed by aspartate-semialdehyde dehydrogenase: J5A62_01355.
* Links 2-Oxoglutarate + L-Phenylalanine and L-Glutamate + Phenylpyruvate. L-Phenylalanine + 2-Oxoglutarate <=> Phenylpyruvate + L-Glutamate (R00694, EC 2.6.1.1). Catalysed by aspartate aminotransferase: J5A62_04180, J5A62_06340.
* Links 2-Oxoglutarate + L-Tyrosine and L-Glutamate + 3-(4-Hydroxyphenyl)pyruvate. L-Tyrosine + 2-Oxoglutarate <=> 3-(4-Hydroxyphenyl)pyruvate + L-Glutamate (R00734, EC 2.6.1.1). Catalysed by aspartate aminotransferase: J5A62_04180, J5A62_06340.
* 2-Oxoglutarate => Succinyl-CoA. 2 Reduced ferredoxin + Succinyl-CoA + CO2 + 2 H+ <=> 2 Oxidized ferredoxin + 2-Oxoglutarate + CoA (R01197, EC 1.2.7.11, 1.2.7.3). Catalysed by 2-oxoglutarate/2-oxoacid ferredoxin oxidoreductase subunit alpha: J5A62_00280, J5A62_03170; 2-oxoglutarate/2-oxoacid ferredoxin oxidoreductase subunit beta: J5A62_00285, J5A62_03175; 2-oxoglutarate ferredoxin oxidoreductase subunit delta: J5A62_03165; 2-oxoglutarate ferredoxin oxidoreductase subunit gamma: J5A62_03180.
* 2-Oxoglutarate => Succinyl-CoA. 2-Oxoglutarate + CoA + NAD+ <=> Succinyl-CoA + CO2 + NADH + H+ (R08549, EC 1.2.1.105). Catalysed by dihydrolipoyl dehydrogenase: lpdA.
* 2-Oxoadipate => Glutaryl-CoA. 2-Oxoadipate + CoA + NAD+ <=> Glutaryl-CoA + CO2 + NADH + H+ (R01933, EC 1.2.1.-). Catalysed by dihydrolipoyl dehydrogenase: lpdA.
* 3-Methyl-2-oxobutanoic acid => 2-Methylpropanoyl-CoA. 3-Methyl-2-oxobutanoic acid + CoA + NAD+ <=> 2-Methylpropanoyl-CoA + CO2 + NADH + H+ (R01210, EC 1.2.1.25). Catalysed by dihydrolipoyl dehydrogenase: lpdA.
* 2-Oxobutanoate <=> (S)-2-Aminobutanoate. (S)-2-Aminobutanoate + 2-Oxoglutarate <=> 2-Oxobutanoate + L-Glutamate (R10991, EC 2.6.1.42). Catalysed by branched-chain amino acid aminotransferase: J5A62_09590.
* (S)-3-Methyl-2-oxopentanoic acid => (S)-2-Methylbutanoyl-CoA. (S)-3-Methyl-2-oxopentanoic acid + CoA + NAD+ <=> (S)-2-Methylbutanoyl-CoA + CO2 + NADH + H+ (R03171, EC 1.2.1.25). Catalysed by dihydrolipoyl dehydrogenase: lpdA.
* Oxaloacetate <=> L-Aspartate. L-Aspartate + 2-Oxoglutarate <=> Oxaloacetate + L-Glutamate (R00355, EC 2.6.1.1). Catalysed by aspartate aminotransferase: J5A62_04180, J5A62_06340.
* alpha-Isopropylmalate => (2R,3S)-3-Isopropylmalate. (2R,3S)-3-Isopropylmalate <=> alpha-Isopropylmalate (R10170, EC 4.2.1.33). Catalysed by 3-isopropylmalate/(R)-2-methylmalate dehydratase large subunit: leuC; 3-isopropylmalate/(R)-2-methylmalate dehydratase small subunit: leuD.
* (2R,3S)-3-Isopropylmalate => 4-Methyl-2-oxopentanoate. (2R,3S)-3-Isopropylmalate + NAD+ <=> 4-Methyl-2-oxopentanoate + CO2 + NADH + H+ (R10052, EC 1.1.1.85). Catalysed by 3-isopropylmalate dehydrogenase: leuB.
* 4-Methyl-2-oxopentanoate <=> L-Leucine. L-Leucine + 2-Oxoglutarate <=> 4-Methyl-2-oxopentanoate + L-Glutamate (R01090, EC 2.6.1.42). Catalysed by branched-chain amino acid aminotransferase: J5A62_09590.
* 4-Methyl-2-oxopentanoate => 3-Methylbutanoyl-CoA. 4-Methyl-2-oxopentanoate + CoA + NAD+ <=> 3-Methylbutanoyl-CoA + CO2 + NADH + H+ (R01651, EC 1.2.1.25). Catalysed by dihydrolipoyl dehydrogenase: lpdA.
* 2-(2'-Methylthio)ethylmalic acid <=> 3-(2'-Methylthio)ethylmalic acid (R08620, EC 4.2.1.170). Catalysed by 3-isopropylmalate/(R)-2-methylmalate dehydratase large subunit: leuC.
* Links 2-Oxo-5-methylthiopentanoic acid and Homomethionine. 2-Oxo-5-methylthiopentanoic acid + L-Amino acid <=> Homomethionine + 2-Oxo acid (R08622, EC 2.6.1.-). Catalysed by branched-chain amino acid aminotransferase: J5A62_09590.
* 2-(3'-Methylthio)propylmalic acid <=> 3-(3'-Methylthio)propylmalic acid (R08624, EC 4.2.1.170). Catalysed by 3-isopropylmalate/(R)-2-methylmalate dehydratase large subunit: leuC.
* Links 2-Oxo-6-methylthiohexanoic acid and Dihomomethionine. 2-Oxo-6-methylthiohexanoic acid + L-Amino acid <=> Dihomomethionine + 2-Oxo acid (R08626, EC 2.6.1.-). Catalysed by branched-chain amino acid aminotransferase: J5A62_09590.
* 2-(4'-Methylthio)butylmalic acid <=> 3-(4'-Methylthio)butylmalic acid (R08628, EC 4.2.1.170). Catalysed by 3-isopropylmalate/(R)-2-methylmalate dehydratase large subunit: leuC.
* 2-(5'-Methylthio)pentylmalic acid <=> 3-(5'-Methylthio)pentylmalic acid (R08634, EC 4.2.1.170). Catalysed by 3-isopropylmalate/(R)-2-methylmalate dehydratase large subunit: leuC.
* 2-(6'-Methylthio)hexylmalic acid <=> 3-(6'-Methylthio)hexylmalic acid (R08641, EC 4.2.1.170). Catalysed by 3-isopropylmalate/(R)-2-methylmalate dehydratase large subunit: leuC.
* 2-(7'-Methylthio)heptylmalic acid <=> 3-(7'-Methylthio)heptylmalic acid (R08645, EC 4.2.1.170). Catalysed by 3-isopropylmalate/(R)-2-methylmalate dehydratase large subunit: leuC.

## Modules complete in this genome
* Valine/isoleucine biosynthesis, pyruvate => valine / 2-oxobutanoate => isoleucine (M00019)
* Citrate cycle, second carbon oxidation, 2-oxoglutarate => oxaloacetate (M00011)
* Isoleucine biosynthesis, pyruvate => 2-oxobutanoate (M00535)
* Leucine biosynthesis, 2-oxoisovalerate => 2-oxoisocaproate (M00432)
* Pyruvate oxidation, pyruvate => acetyl-CoA (M00307)
